One subsystem of Aliivibrio_sp_A20_bc64_testmultiplegenomes (TheMEMOLab/SalmonMicrobialGenomeAtlas_SMGA), a genome-scale metabolic model of an organism or community that the file does not name: 7 reactions and 9 genes.
The model file names no subsystems; reactions are grouped by the subsystem or pathway that their identifiers have in BiGG, VMH, KEGG or MetaCyc, so a group may be only a fragment of its pathway.

1. Hydrogen Coenzyme F420 oxidoreductase, EC 1.12.98.1
   Hydrogen + coF240 ⇌ coF240h  (cytosol)
   Genes: Aliivibrio_sp._A20_bc64__testmultiplegenomes.RAST.CDS.2108

2. S Formylglutathione hydrolase, EC 3.1.2.12
   H2O + S-Formylglutathione ⇌ H+ + Reduced glutathione + Formate  (cytosol)
   Genes: Aliivibrio_sp._A20_bc64__testmultiplegenomes.RAST.CDS.92

3. S hydroxymethylglutathione synthase, EC 4.4.1.22
   Reduced glutathione + Formaldehyde ⇌ Hydroxymethylglutathione  (cytosol)
   Genes: Aliivibrio_sp._A20_bc64__testmultiplegenomes.RAST.CDS.2772

4. S hydroxymethylglutathione dehydrogenase, EC 1.-.-.-, 1.1.1.284
   Nicotinamide adenine dinucleotide + Hydroxymethylglutathione ⇌ H+ + Nicotinamide adenine dinucleotide - reduced + S-Formylglutathione  (cytosol)
   Genes: Aliivibrio_sp._A20_bc64__testmultiplegenomes.RAST.CDS.91 or Aliivibrio_sp._A20_bc64__testmultiplegenomes.RAST.CDS.87

5. ATP D fructose 6 phosphate 1 phosphotransferase, EC 2.7.1.11
   ATP + D-Fructose 6-phosphate → H+ + ADP + D-Fructose 1,6-bisphosphate  (cytosol)
   Genes: Aliivibrio_sp._A20_bc64__testmultiplegenomes.RAST.CDS.956

6. D Fructose 1 6 bisphosphate 1 phosphohydrolase, EC 3.1.3.11
   H2O + D-Fructose 1,6-bisphosphate → Phosphate + D-Fructose 6-phosphate  (cytosol)
   Genes: Aliivibrio_sp._A20_bc64__testmultiplegenomes.RAST.CDS.475 or Aliivibrio_sp._A20_bc64__testmultiplegenomes.RAST.CDS.527

7. D fructose 1 6 bisphosphate D glyceraldehyde 3 phosphate lyase glycerone phosphate forming, EC 4.1.2.13
   D-Fructose 1,6-bisphosphate ⇌ Dihydroxyacetone phosphate + Glyceraldehyde 3-phosphate  (cytosol)
   Genes: Aliivibrio_sp._A20_bc64__testmultiplegenomes.RAST.CDS.1177

Genes: Aliivibrio_sp._A20_bc64__testmultiplegenomes.RAST.CDS.92, Aliivibrio_sp._A20_bc64__testmultiplegenomes.RAST.CDS.956, Aliivibrio_sp._A20_bc64__testmultiplegenomes.RAST.CDS.475, Aliivibrio_sp._A20_bc64__testmultiplegenomes.RAST.CDS.527, Aliivibrio_sp._A20_bc64__testmultiplegenomes.RAST.CDS.1177, Aliivibrio_sp._A20_bc64__testmultiplegenomes.RAST.CDS.2772, Aliivibrio_sp._A20_bc64__testmultiplegenomes.RAST.CDS.91, Aliivibrio_sp._A20_bc64__testmultiplegenomes.RAST.CDS.87, Aliivibrio_sp._A20_bc64__testmultiplegenomes.RAST.CDS.2108

Subsystem: Methane metabolism